A KEGG organism pathway
Organism: Streptococcus agalactiae SA20 (Prokaryotes > Bacteria > Bacilli > Streptococcus)
The steps and any description are KEGG's general ones. This genome's genes are matched to them by orthology.

## Reactions
- L-Tyrosine => L-Tyrosyl-tRNA(Tyr). ATP + L-Tyrosine + tRNA(Tyr) <=> AMP + Diphosphate + L-Tyrosyl-tRNA(Tyr) (R02918, EC 6.1.1.1). Catalysed by tyrosyl-tRNA synthetase: tyrS (SaSA20_0154).
- L-Alanine => L-Alanyl-tRNA. ATP + L-Alanine + tRNA(Ala) <=> AMP + Diphosphate + L-Alanyl-tRNA (R03038, EC 6.1.1.7). Catalysed by alanyl-tRNA synthetase: alaS (SaSA20_0684).
- L-Arginine => L-Arginyl-tRNA(Arg). ATP + L-Arginine + tRNA(Arg) <=> AMP + Diphosphate + L-Arginyl-tRNA(Arg) (R03646, EC 6.1.1.19). Catalysed by arginyl-tRNA synthetase: argS (SaSA20_1713).
- L-Asparagine => L-Asparaginyl-tRNA(Asn). ATP + L-Asparagine + tRNA(Asn) <=> AMP + Diphosphate + L-Asparaginyl-tRNA(Asn) (R03648, EC 6.1.1.22). Catalysed by asparaginyl-tRNA synthetase: asnS (SaSA20_0511).
- L-Asparaginyl-tRNA(Asn) => L-Aspartyl-tRNA(Asn). L-Asparaginyl-tRNA(Asn) + L-Glutamate + Orthophosphate + ADP <=> L-Aspartyl-tRNA(Asn) + L-Glutamine + ATP + H2O (R04212, EC 6.3.5.6). Catalysed by aspartyl-tRNA(Asn)/glutamyl-tRNA(Gln) amidotransferase subunit A: gatA (SaSA20_1381); aspartyl-tRNA(Asn)/glutamyl-tRNA(Gln) amidotransferase subunit B: gatB (SaSA20_1380); aspartyl-tRNA(Asn)/glutamyl-tRNA(Gln) amidotransferase subunit C: gatC (SaSA20_1382).
- L-Cysteine => L-Cysteinyl-tRNA(Cys). ATP + L-Cysteine + tRNA(Cys) <=> AMP + Diphosphate + L-Cysteinyl-tRNA(Cys) (R03650, EC 6.1.1.16). Catalysed by cysteinyl-tRNA synthetase: cysS (SaSA20_0200).
- L-Glutamate => L-Glutamyl-tRNA(Gln). ATP + L-Glutamate + tRNA(Gln) <=> AMP + Diphosphate + L-Glutamyl-tRNA(Gln) (R03651, EC 6.1.1.24). Catalysed by nondiscriminating glutamyl-tRNA synthetase: gltX (SaSA20_0111).
- Glutaminyl-tRNA => L-Glutamyl-tRNA(Gln). Glutaminyl-tRNA + L-Glutamate + Orthophosphate + ADP <=> L-Glutamyl-tRNA(Gln) + L-Glutamine + ATP + H2O (R03905, EC 6.3.5.7). Catalysed by aspartyl-tRNA(Asn)/glutamyl-tRNA(Gln) amidotransferase subunit A: gatA; aspartyl-tRNA(Asn)/glutamyl-tRNA(Gln) amidotransferase subunit B: gatB; aspartyl-tRNA(Asn)/glutamyl-tRNA(Gln) amidotransferase subunit C: gatC.
- Glycine => Glycyl-tRNA(Gly). ATP + Glycine + tRNA(Gly) <=> AMP + Diphosphate + Glycyl-tRNA(Gly) (R03654, EC 6.1.1.14). Catalysed by glycyl-tRNA synthetase alpha chain: glyQ (SaSA20_0240); glycyl-tRNA synthetase beta chain: glyS (SaSA20_0242).
- L-Histidine => L-Histidyl-tRNA(His). ATP + L-Histidine + tRNA(His) <=> AMP + Diphosphate + L-Histidyl-tRNA(His) (R03655, EC 6.1.1.21). Catalysed by histidyl-tRNA synthetase: hisS (SaSA20_1718).
- L-Isoleucine => L-Isoleucyl-tRNA(Ile). ATP + L-Isoleucine + tRNA(Ile) <=> AMP + Diphosphate + L-Isoleucyl-tRNA(Ile) (R03656, EC 6.1.1.5). Catalysed by isoleucyl-tRNA synthetase: ileS (SaSA20_0472).
- L-Leucine => L-Leucyl-tRNA. ATP + L-Leucine + tRNA(Leu) <=> AMP + Diphosphate + L-Leucyl-tRNA (R03657, EC 6.1.1.4). Catalysed by leucyl-tRNA synthetase: leuS (SaSA20_1671).
- L-Lysine => L-Lysyl-tRNA. ATP + L-Lysine + tRNA(Lys) <=> AMP + Diphosphate + L-Lysyl-tRNA (R03658, EC 6.1.1.6). Catalysed by lysyl-tRNA synthetase, class II: lysS (SaSA20_0626).
- L-Methionine => L-Methionyl-tRNA. ATP + L-Methionine + tRNA(Met) <=> AMP + Diphosphate + L-Methionyl-tRNA (R03659, EC 6.1.1.10). Catalysed by methionyl-tRNA synthetase: metG (SaSA20_1279).
- L-Methionyl-tRNA + 10-Formyltetrahydrofolate <=> Tetrahydrofolate + N-Formylmethionyl-tRNA (R03940, EC 2.1.2.9). Catalysed by methionyl-tRNA formyltransferase: fmt (SaSA20_0287).
- L-Phenylalanine => L-Phenylalanyl-tRNA(Phe). ATP + L-Phenylalanine + tRNA(Phe) <=> AMP + Diphosphate + L-Phenylalanyl-tRNA(Phe) (R03660, EC 6.1.1.20). Catalysed by phenylalanyl-tRNA synthetase alpha chain: pheS (SaSA20_0744); phenylalanyl-tRNA synthetase beta chain: pheT (SaSA20_0746).
- L-Proline => L-Prolyl-tRNA(Pro). ATP + L-Proline + tRNA(Pro) <=> AMP + Diphosphate + L-Prolyl-tRNA(Pro) (R03661, EC 6.1.1.15). Catalysed by prolyl-tRNA synthetase: proS (SaSA20_1568).
- L-Serine => L-Seryl-tRNA(Ser). ATP + L-Serine + tRNA(Ser) <=> AMP + Diphosphate + L-Seryl-tRNA(Ser) (R03662, EC 6.1.1.11). Catalysed by seryl-tRNA synthetase: serS (SaSA20_0324).
- L-Threonine => L-Threonyl-tRNA(Thr). ATP + L-Threonine + tRNA(Thr) <=> AMP + Diphosphate + L-Threonyl-tRNA(Thr) (R03663, EC 6.1.1.3). Catalysed by threonyl-tRNA synthetase: thrS (SaSA20_0588).
- L-Tryptophan => L-Tryptophanyl-tRNA(Trp). ATP + L-Tryptophan + tRNA(Trp) <=> AMP + Diphosphate + L-Tryptophanyl-tRNA(Trp) (R03664, EC 6.1.1.2). Catalysed by tryptophanyl-tRNA synthetase: trpS (SaSA20_1765).
- L-Valine => L-Valyl-tRNA(Val). ATP + L-Valine + tRNA(Val) <=> AMP + Diphosphate + L-Valyl-tRNA(Val) (R03665, EC 6.1.1.9). Catalysed by valyl-tRNA synthetase: valS (SaSA20_0425).
- L-Aspartate => L-Aspartyl-tRNA(Asp). tRNA(Asp) + L-Aspartate + ATP <=> L-Aspartyl-tRNA(Asp) + Diphosphate + AMP (R05577, EC 6.1.1.12). Catalysed by aspartyl-tRNA synthetase: aspS (SaSA20_1717).
- L-Glutamate => L-Glutamyl-tRNA(Glu). tRNA(Glu) + L-Glutamate + ATP <=> L-Glutamyl-tRNA(Glu) + Diphosphate + AMP (R05578, EC 6.1.1.24). Catalysed by nondiscriminating glutamyl-tRNA synthetase: gltX.
- L-Serine => L-Seryl-tRNA(Sec). ATP + L-Serine + tRNA(Sec) <=> AMP + Diphosphate + L-Seryl-tRNA(Sec) (R08218, EC 6.1.1.11). Catalysed by seryl-tRNA synthetase: serS.

## Other genes on the map
- SaSA20_t11: tRNA-Ala [K14218]
- SaSA20_t28: tRNA-Ala [K14218]
- SaSA20_t45: tRNA-Ala [K14218]
- SaSA20_t47: tRNA-Ala [K14218]
- SaSA20_t60: tRNA-Ala [K14218]
- SaSA20_t63: tRNA-Ala [K14218]
- SaSA20_t79: tRNA-Arg [K14219]
- SaSA20_t19: tRNA-Arg [K14219]
- SaSA20_t69: tRNA-Arg [K14219]
- SaSA20_t70: tRNA-Arg [K14219]
- SaSA20_t46: tRNA-Asn [K14220]
- SaSA20_t61: tRNA-Asn [K14220]
- SaSA20_t77: tRNA-Asn [K14220]
- SaSA20_t13: tRNA-Asp [K14221]
- SaSA20_t75: tRNA-Cys [K14222]
- SaSA20_t71: tRNA-Gln [K14223]
- SaSA20_t42: tRNA-Gln [K14223]
- SaSA20_t58: tRNA-Gln [K14223]
- SaSA20_t74: tRNA-Gln [K14223]
- SaSA20_t73: tRNA-Glu [K14224]
- SaSA20_t78: tRNA-Glu [K14224]
- SaSA20_t35: tRNA-Glu [K14224]
- SaSA20_t51: tRNA-Glu [K14224]
- SaSA20_t67: tRNA-Glu [K14224]
- SaSA20_t49: tRNA-Gly [K14225]
- SaSA20_t26: tRNA-Gly [K14225]
- SaSA20_t17: tRNA-Gly [K14225]
- SaSA20_t65: tRNA-Gly [K14225]
- SaSA20_t29a: tRNA-Gly [K14225]
- SaSA20_t41: tRNA-His [K14226]
- SaSA20_t57: tRNA-His [K14226]
- SaSA20_t27: tRNA-Ile [K14227]
- SaSA20_t34: tRNA-Ile [K14227]
- SaSA20_t50: tRNA-Ile [K14227]
- SaSA20_t66: tRNA-Ile [K14227]
- SaSA20_t15: tRNA-Leu [K14228]
- SaSA20_t43: tRNA-Leu [K14228]
- SaSA20_t18: tRNA-Leu [K14228]
- SaSA20_t44: tRNA-Leu [K14228]
- SaSA20_t59: tRNA-Leu [K14228]
- SaSA20_t76: tRNA-Lys [K14229]
- SaSA20_t14: tRNA-Lys [K14229]
- SaSA20_t21: tRNA-Met [K14230]
- SaSA20_t37: tRNA-Met [K14230]
- SaSA20_t53: tRNA-Met [K14230]
- SaSA20_t38: tRNA-Phe [K14231]
- SaSA20_t54: tRNA-Phe [K14231]
- SaSA20_t20: tRNA-Pro [K14232]
- SaSA20_t62: tRNA-Ser [K14233]
- SaSA20_t36: tRNA-Ser [K14233]
- SaSA20_t52: tRNA-Ser [K14233]
- SaSA20_t27a: tRNA-Ser [K14233]
- SaSA20_t16: tRNA-Thr [K14234]
- SaSA20_t68: tRNA-Thr [K14234]
- SaSA20_t40: tRNA-Trp [K14235]
- SaSA20_t56: tRNA-Trp [K14235]
- SaSA20_t39: tRNA-Tyr [K14236]
- SaSA20_t55: tRNA-Tyr [K14236]
- SaSA20_t72: tRNA-Tyr [K14236]
- SaSA20_t48: tRNA-Val [K14237]
- SaSA20_t12: tRNA-Val [K14237]
- SaSA20_t29: tRNA-Val [K14237]
- SaSA20_t64: tRNA-Val [K14237]

Name of this pathway: Aminoacyl-tRNA biosynthesis - Streptococcus agalactiae SA20
KEGG pathway sags00970
Class: Genetic Information Processing > Translation
